# Carbon metabolism - Segatella copri
KEGG pathway pcoi01200
Organism: Segatella copri (Prokaryotes > Bacteria > Bacteroidota > Segatella)
Derived from the reference map by orthology, which does not show that the pathway is active here.
Only part of this genome's gene assignments is listed here.
Class: Pathway map

Carbon metabolism is the most basic aspect of life. This map presents an overall view of central carbon metabolism, where the number of carbons is shown for each compound denoted by a circle, excluding a cofactor (CoA, CoM, THF, or THMPT) that is replaced by an asterisk. The map contains carbon utilization pathways of glycolysis (map00010), pentose phosphate pathway (map00030), and citrate cycle (map00020), and six known carbon fixation pathways (map00710 and map00720) as well as some pathways of methane metabolism (map00680). The six carbon fixation pathways are: (1) reductive pentose phosphate cycle (Calvin cycle) in plants and cyanobacteria that perform oxygenic photosynthesis, (2) reductive citrate cycle in photosynthetic green sulfur bacteria and some chemolithoautotrophs, (3) 3-hydroxypropionate bi-cycle in photosynthetic green nonsulfur bacteria, two variants of 4-hydroxybutyrate pathways in Crenarchaeota called (4) hydroxypropionate-hydroxybutyrate cycle and (5) dicarboxylate-hydroxybutyrate cycle, and (6) reductive acetyl-CoA pathway in methanogenic bacteria.

## Citrate cycle, first carbon oxidation, oxaloacetate => 2-oxoglutarate (module M00010, complete in this genome)
Step 1: Oxaloacetate + Acetyl-CoA <=> Citrate. Citrate + CoA <=> Acetyl-CoA + H2O + Oxaloacetate (R00351, EC 2.3.3.1). Catalysed by citrate synthase: LK433_06205, LK433_07040.
Step 2: Citrate => Isocitrate. Citrate <=> cis-Aconitate + H2O (R01325, EC 4.2.1.3). Catalysed by aconitate hydratase: LK433_07035. Then: Isocitrate <=> cis-Aconitate + H2O (R01900, EC 4.2.1.3). Catalysed by aconitate hydratase: LK433_07035. Alternatively: Citrate <=> Isocitrate (R01324, EC 4.2.1.3). Catalysed by aconitate hydratase: LK433_07035.
Step 3: Isocitrate => 2-Oxoglutarate. Isocitrate + NADP+ <=> Oxalosuccinate + NADPH + H+ (R01899, EC 1.1.1.42). Catalysed by isocitrate dehydrogenase: LK433_03650. Then: Oxalosuccinate <=> 2-Oxoglutarate + CO2 (R00268, EC 1.1.1.42). Catalysed by isocitrate dehydrogenase: LK433_03650. Alternatively: Isocitrate + NADP+ <=> 2-Oxoglutarate + CO2 + NADPH + H+ (R00267, EC 1.1.1.42). Catalysed by isocitrate dehydrogenase: LK433_03650.

## CAM (Crassulacean acid metabolism), light (module M00169, complete in this genome)
Step 1: (S)-Malate <=> Pyruvate + CO2. (S)-Malate + NADP+ <=> Pyruvate + CO2 + NADPH + H+ (R00216, EC 1.1.1.40). Catalysed by malate dehydrogenase (oxaloacetate-decarboxylating)(NADP+): LK433_08525.
Step 2: Pyruvate => Phosphoenolpyruvate. ATP + Pyruvate + Orthophosphate <=> AMP + Phosphoenolpyruvate + Diphosphate (R00206, EC 2.7.9.1). Catalysed by pyruvate, orthophosphate dikinase: ppdK (LK433_11565).

## Reductive citrate cycle (Arnon-Buchanan cycle) (module M00173, partly present)
Step 1: Acetyl-CoA <=> Pyruvate. 2 Reduced ferredoxin + Acetyl-CoA + CO2 + 2 H+ <=> 2 Oxidized ferredoxin + Pyruvate + CoA (R01196, EC 1.2.7.1, 1.2.7.11). Catalysed by 2-oxoglutarate/2-oxoacid ferredoxin oxidoreductase subunit alpha: LK433_05220; 2-oxoglutarate/2-oxoacid ferredoxin oxidoreductase subunit beta: LK433_05225; pyruvate-ferredoxin/flavodoxin oxidoreductase: nifJ (LK433_09995). Alternatively: Pyruvate + CoA + Oxidized flavodoxin <=> Acetyl-CoA + CO2 + Reduced flavodoxin (R10866, EC 1.2.8.1). Catalysed by pyruvate-ferredoxin/flavodoxin oxidoreductase: nifJ.
Step 2: Pyruvate => Phosphoenolpyruvate. Reaction R00206 (ppdK), as in step 2 of module M00169.
Step 3: Phosphoenolpyruvate => Oxaloacetate. Reaction R00345.
- Alternative to steps 2-3: Pyruvate => Oxaloacetate. ATP + Pyruvate + HCO3- <=> ADP + Orthophosphate + Oxaloacetate (R00344, EC 6.4.1.1). Catalysed by pyruvate carboxylase subunit B: LK433_06575.
Step 4: Oxaloacetate <=> (S)-Malate. (S)-Malate + NAD+ <=> Oxaloacetate + NADH + H+ (R00342, EC 1.1.1.37). Catalysed by malate dehydrogenase: LK433_00625.
Step 5: (S)-Malate <=> Fumarate. (S)-Malate <=> Fumarate + H2O (R01082, EC 4.2.1.2). Catalysed by fumarate hydratase, class I: LK433_13685.
Step 6: Fumarate <=> Succinate. Quinone + Succinate <=> Hydroquinone + Fumarate (R02164, EC 1.3.5.1). Catalysed by succinate dehydrogenase flavoprotein subunit: LK433_02090; succinate dehydrogenase iron-sulfur subunit: LK433_02085; succinate dehydrogenase cytochrome b subunit: LK433_02095.
Step 7: Succinate <=> Succinyl-CoA. Reaction R00405.
Step 8: Succinyl-CoA <=> 2-Oxoglutarate. 2 Reduced ferredoxin + Succinyl-CoA + CO2 + 2 H+ <=> 2 Oxidized ferredoxin + 2-Oxoglutarate + CoA (R01197, EC 1.2.7.11, 1.2.7.3). Catalysed by 2-oxoglutarate/2-oxoacid ferredoxin oxidoreductase subunit alpha: LK433_05220; 2-oxoglutarate/2-oxoacid ferredoxin oxidoreductase subunit beta: LK433_05225; 2-oxoglutarate ferredoxin oxidoreductase subunit delta: LK433_05215; 2-oxoglutarate ferredoxin oxidoreductase subunit gamma: LK433_05230.
Step 9: 2-Oxoglutarate <=> Isocitrate. Reaction R00267 (LK433_03650), as in step 3 of module M00010.
Step 10: Isocitrate => cis-Aconitate. Reaction R01900 (LK433_07035), as in step 2 of module M00010.
Step 11: cis-Aconitate => Citrate. Reaction R01325 (LK433_07035), as in step 2 of module M00010.
Step 12: Citrate => (3S)-Citryl-CoA. Reaction R01322.
Step 13: (3S)-Citryl-CoA => Oxaloacetate + Acetyl-CoA. Reaction R00354.

## Further reactions
- 3-Phospho-D-glyceroyl phosphate <=> D-Glyceraldehyde 3-phosphate. D-Glyceraldehyde 3-phosphate + Orthophosphate + NAD+ <=> 3-Phospho-D-glyceroyl phosphate + NADH + H+ (R01061, EC 1.2.1.12). Catalysed by glyceraldehyde 3-phosphate dehydrogenase (phosphorylating): gap (LK433_12285).
- D-Ribose 5-phosphate <=> D-Ribulose 5-phosphate (R01056, EC 5.3.1.6). Catalysed by ribose 5-phosphate isomerase B: rpiB (LK433_10550).
- D-Xylulose 5-phosphate <=> D-Ribulose 5-phosphate. D-Ribulose 5-phosphate <=> D-Xylulose 5-phosphate (R01529, EC 5.1.3.1). Catalysed by ribulose-phosphate 3-epimerase: rpe (LK433_12175).
- D-Fructose 6-phosphate => D-Fructose 1,6-bisphosphate. ATP + D-Fructose 6-phosphate <=> ADP + D-Fructose 1,6-bisphosphate (R00756, EC 2.7.1.11). Catalysed by 6-phosphofructokinase 1: pfkA (LK433_10895).
- 3-Phospho-D-glycerate <=> 2-Phospho-D-glycerate. 2-Phospho-D-glycerate <=> 3-Phospho-D-glycerate (R01518, EC 5.4.2.12). Catalysed by 2,3-bisphosphoglycerate-independent phosphoglycerate mutase: gpmI (LK433_01295); 2,3-bisphosphoglycerate-independent phosphoglycerate mutase: LK433_07780.
- Phosphoenolpyruvate => Pyruvate. ATP + Pyruvate <=> ADP + Phosphoenolpyruvate (R00200, EC 2.7.1.40). Catalysed by pyruvate kinase: pyk (LK433_07170).
- Acetyl phosphate <=> Acetyl-CoA. Acetyl-CoA + Orthophosphate <=> CoA + Acetyl phosphate (R00230, EC 2.3.1.8). Catalysed by phosphate acetyltransferase: pta (LK433_00935).
- Acetate => Acetyl-CoA. ATP + Acetate + CoA <=> AMP + Diphosphate + Acetyl-CoA (R00235, EC 6.2.1.1). Catalysed by acetyl-CoA synthetase: LK433_00800.
- Formate + Tetrahydrofolate => 10-Formyltetrahydrofolate. Tetrahydrofolate + Formate + ATP <=> ADP + Orthophosphate + 10-Formyltetrahydrofolate (R00943, EC 6.3.4.3). Catalysed by formate--tetrahydrofolate ligase: LK433_11495.
- 10-Formyltetrahydrofolate => 5,10-Methenyltetrahydrofolate. 5,10-Methenyltetrahydrofolate + H2O <=> 10-Formyltetrahydrofolate + H+ (R01655, EC 3.5.4.9). Catalysed by methylenetetrahydrofolate dehydrogenase (NADP+) / methenyltetrahydrofolate cyclohydrolase: folD (LK433_06960).
- 5,10-Methenyltetrahydrofolate => 5,10-Methylenetetrahydrofolate. 5,10-Methylenetetrahydrofolate + NADP+ <=> 5,10-Methenyltetrahydrofolate + NADPH (R01220, EC 1.5.1.5). Catalysed by methylenetetrahydrofolate dehydrogenase (NADP+) / methenyltetrahydrofolate cyclohydrolase: folD.
- 2-Dehydro-3-deoxy-D-gluconate => 2-Dehydro-3-deoxy-6-phospho-D-gluconate. ATP + 2-Dehydro-3-deoxy-D-gluconate <=> ADP + 2-Dehydro-3-deoxy-6-phospho-D-gluconate (R01541, EC 2.7.1.45). Catalysed by 2-dehydro-3-deoxygluconokinase: LK433_00925.
- Oxaloacetate => Phosphoenolpyruvate. ATP + Oxaloacetate <=> ADP + Phosphoenolpyruvate + CO2 (R00341, EC 4.1.1.49). Catalysed by phosphoenolpyruvate carboxykinase (ATP): pckA (LK433_02800).
- 3-Phosphonooxypyruvate => O-Phospho-L-serine. O-Phospho-L-serine + 2-Oxoglutarate <=> 3-Phosphonooxypyruvate + L-Glutamate (R04173, EC 2.6.1.52). Catalysed by phosphoserine aminotransferase: serC (LK433_08855).
- O-Acetyl-L-serine + Hydrogen sulfide => L-Cysteine. O-Acetyl-L-serine + Hydrogen sulfide <=> L-Cysteine + Acetate (R00897, EC 2.5.1.47). Catalysed by cysteine synthase: cysK (LK433_04360).
- L-Serine => Ammonia + Pyruvate. L-Serine <=> Pyruvate + Ammonia (R00220, EC 4.3.1.17, 4.3.1.19). Catalysed by L-serine dehydratase: LK433_09930; threonine dehydratase: ilvA (LK433_03170).

## Modules complete in this genome
- Cysteine biosynthesis, serine => cysteine (M00021)
- Citrate cycle, first carbon oxidation, oxaloacetate => 2-oxoglutarate (M00010)
- Phosphate acetyltransferase-acetate kinase pathway, acetyl-CoA => acetate (M00579)
- Pyruvate oxidation, pyruvate => acetyl-CoA (M00307)
- CAM (Crassulacean acid metabolism), light (M00169)
